Naphthalene degradation - Chromobacterium phragmitis IIBBL 112-1
KEGG pathway chri00626
Organism: Chromobacterium phragmitis IIBBL 112-1 (Prokaryotes > Bacteria > Betaproteobacteria > Chromobacterium)
Projected from a reference pathway through KEGG orthologs, so not all of it need apply to this organism.
Class: Metabolism > Xenobiotics biodegradation and metabolism

[Reactions]
  1-Hydroxymethylnaphthalene => 1-Naphthaldehyde. 1-Hydroxymethylnaphthalene + NAD+ <=> 1-Naphthaldehyde + NADH + H+ (R06917, EC 1.1.1.1). Catalysed by S-(hydroxymethyl)glutathione dehydrogenase / alcohol dehydrogenase: DK842_05645; acetaldehyde dehydrogenase / alcohol dehydrogenase: DK842_13230; alcohol dehydrogenase: DK842_20570.
  (2-Naphthyl)methanol => 2-Naphthaldehyde. (2-Naphthyl)methanol + NAD+ <=> 2-Naphthaldehyde + NADH + H+ (R06927, EC 1.1.1.1). Catalysed by S-(hydroxymethyl)glutathione dehydrogenase / alcohol dehydrogenase: DK842_05645; acetaldehyde dehydrogenase / alcohol dehydrogenase: DK842_13230; alcohol dehydrogenase: DK842_20570.
